One subsystem of Generated by homology with MetaCyc database (JunGeng/Microbiota-D3), a genome-scale metabolic model of Mitsuokella multacida DSM 20544: 3 reactions and 4 genes.

1. (S)-2-aceto-2-hydroxybutanoate synthase;acetohydroxybutanoate synthase;pyruvate:2-oxobutanoate acetaldehydetransferase (decarboxylating), EC 2.2.1.6
   2-oxobutanoate + H+ + pyruvate => (S)-2-aceto-2-hydroxybutanoate + CO2  (system)
   Genes: ilvN [WP_005839148.1] or ilvB [WP_005839153.1] or ilvB [WP_005841435.1] or ilvN [WP_005841436.1]
   Rhea 27655; KEGG R08648

2. (R)-2,3-dihydroxy-3-methylpentanoate isomeroreductase;(R)-2,3-dihydroxy-3-methylpentanoate:NADP+ oxidoreductase (isomerizing), EC 1.1.1.86
   (S)-2-aceto-2-hydroxybutanoate + NADPH + H+ => (R)-2,3-dihydroxy-3-methylpentanoate + NADP+  (system)
   Genes: ilvC [WP_005839149.1]
   Rhea 13493

3. 2,3-dihydroxy-3-methylvalerate hydro-lyase;(R)-2,3-dihydroxy-3-methylpentanoate dehydratase;dihydroxy-acid dehydratase, EC 4.2.1.9
   (R)-2,3-dihydroxy-3-methylpentanoate => (S)-3-methyl-2-oxopentanoate + H2O  (system)
   Genes: ilvD [WP_005839706.1]
   Rhea 27695; KEGG R05070

Subsystem: L-isoleucine biosynthesis III